One subsystem of AGORA2 Aeromonas dhakensis SSU, a genome-scale metabolic model of Aeromonas dhakensis SSU, version 2.01: 18 reactions and 29 genes.

- 5-hydroxy-L-tryptophan + H+ -> CO2 + Serotonin in the cytosol. 5-Hydroxy-L-Tryptophan Decarboxy-Lyase (EC 4.1.1.28), encoded by HMPREF1171_RS20530 or WP_005308531.1. MetaNetX MNXR95078.
- (5-hydroxyindol-3-yl)acetaldehyde + H2O + O2 -> 5-Hydroxyindoleacetate + Hydrogen peroxide + H+ in the cytosol. 5-Hydroxyindoleacetaldehyde:Oxygen Oxidoreductase (EC 1.2.3.1), encoded by WP_005301432.1. MetaNetX MNXR95080.
- 5-hydroxykynurenine + H+ -> 5-Hydroxykynurenamine + CO2 in the cytosol. 5-Hydroxykynurenamine Decarboxy-Lyase (EC 4.1.1.28), encoded by WP_005308531.1 or HMPREF1171_RS20530. MetaNetX MNXR279.
- 2 Acetyl-CoA <-> Acetoacetyl-CoA + CoA in the cytosol. Acetyl Coenzyme A C-Acetyltransferase (EC 2.3.1.9), encoded by (HMPREF1171_RS18335 or HMPREF1171_RS06885 or WP_005307433.1 or WP_005301198.1) or (HMPREF1171_RS06885 or HMPREF1171_RS18335 or HMPREF1171_RS06945 or WP_005301227.1). Rhea 21039; KEGG R00238; MetaNetX MNXR95194.
- chorismate + L-glutamine -> anthranilate + L-glutamate + H+ + Pyruvate in the cytosol. anthranilate synthase (EC 4.1.3.27), encoded by 1073377.4.2109_1.peg or 1073377.4.2110_2.peg. MetaNetX MNXR32743.
- anthranilate + 5-Phospho-alpha-D-ribose 1-diphosphate -> Diphosphate + N-(5-Phospho-D-ribosyl)anthranilate in the cytosol. anthranilate phosphoribosyltransferase (EC 2.4.2.18), encoded by 1073377.4.2111_5.peg. MetaNetX MNXR68365.
- N-(5-Phospho-D-ribosyl)anthranilate <-> 1-(2-Carboxyphenylamino)-1-deoxy-D-ribulose 5-phosphate in the cytosol. phosphoribosylanthranilate isomerase (EC 5.3.1.24), encoded by 1073377.4.2112_9_6.peg. MetaNetX MNXR4422.
- 1-(2-Carboxyphenylamino)-1-deoxy-D-ribulose 5-phosphate + H+ -> C-(3-Indolyl)-glycerol 3-phosphate + CO2 + H2O in the cytosol. indole-3-glycerol-phosphate synthase (EC 4.1.1.48), encoded by 1073377.4.2112_9_6.peg. MetaNetX MNXR3091.
- C-(3-Indolyl)-glycerol 3-phosphate + L-serine -> Glyceraldehyde 3-phosphate + H2O + L-tryptophan in the cytosol. tryptophan synthase (indoleglycerol phosphate) (EC 4.2.1.20), encoded by 1073377.4.2113_11.peg or 1073377.4.2114_10.peg. MetaNetX MNXR7565.
- C-(3-Indolyl)-glycerol 3-phosphate <-> Glyceraldehyde 3-phosphate + Indole in the cytosol. (1S,2R)-1-C-(indol-3-yl)glycerol 3-phosphate (EC 4.2.1.20), encoded by (HMPREF1171_RS10405 and HMPREF1171_RS10410) or HMPREF1171_RS18060. MetaNetX MNXR9546.
- Indole + L-serine -> H2O + L-tryptophan in the cytosol. tryptophan synthase (indole) (EC 4.2.1.122, 4.2.1.20), encoded by (HMPREF1171_RS10410 and HMPREF1171_RS10405) or HMPREF1171_RS18060.
- H+ + L-tryptophan -> CO2 + Tryptamine in the cytosol. L-Tryptophan Decarboxy-Lyase (EC 4.1.1.28), encoded by WP_005308531.1 or HMPREF1171_RS20530. Rhea 30342; KEGG R00685; MetaNetX MNXR101250.
- H2O + L-tryptophan -> Indole + Ammonium + Pyruvate in the cytosol. Tryptophanase (L-tryptophan) irreversible, encoded by HMPREF1171_RS05420.
- chorismate + Ammonium -> anthranilate + H2O + H+ + Pyruvate in the cytosol. anthranilate synthase 2 (EC 4.1.3.27), encoded by (HMPREF1171_RS10385 and HMPREF1171_RS10390) or (WP_005300868.1 or HMPREF1171_RS06365). MetaNetX MNXR81688.
- 5-(beta-Formylethyl)-4,6-dihydroxypicolinate + H2O + NADP+ <-> 5-(beta-Carboxyethyl)-4,6-dihydroxypicolinate + 2 H+ + NADPH in the cytosol. 5-(2-Formylethyl)-4,6-dihydroxypicolinate: NADP+ Oxidoreductase, encoded by WP_005302509.1 or HMPREF1171_RS09220 or HMPREF1171_RS05335 or WP_005300252.1.
- 5-(beta-Formylethyl)-4,6-dihydroxypicolinate + H2O + NAD+ <-> 5-(beta-Carboxyethyl)-4,6-dihydroxypicolinate + 2 H+ + NADH in the cytosol. 5-(2-Formylethyl)-4,6-dihydroxypicolinate: NAD+ Oxidoreductase, encoded by WP_005300252.1 or HMPREF1171_RS09220 or HMPREF1171_RS05335 or WP_005302509.1.
- 2 3-hydroxyanthranilate + 4 O2 -> Cinnavalininate + 2 Hydrogen peroxide + 4 H+ + 2 superoxide in the cytosol. Catalase (EC 1.11.1.6), encoded by HMPREF1171_RS06605. KEGG R02670.
- cis,cis-2-amino-3-(3-oxoprop-1-enyl)but-2-enedioate + H+ -> 2-aminomuconate 6-semialdehyde(1-) + CO2 in the cytosol. Picolinic Acid Decarboxylase (EC 4.1.1.45), encoded by WP_005308470.1. Rhea 16560; KEGG R04323; MetaNetX MNXR102410.

Subsystem: Tryptophan metabolism